One subsystem of jmc_SalMet (jeremymchacon/comets_protocols), a genome-scale metabolic model of an organism or community that the file does not name: 18 reactions.
The model file names no subsystems; reactions are grouped by the subsystem or pathway that their identifiers have in BiGG, VMH, KEGG or MetaCyc, so a group may be only a fragment of its pathway.

- Glyceraldehyde 3-phosphate + NAD+ + Phosphate <=> 3-Phospho-D-glyceroyl phosphate + H+ + NADH in the cytosol. Glyceraldehyde-3-phosphate dehydrogenase (EC 1.2.1.12, 1.2.1.59), no gene assigned.
- 3-Phospho-D-glyceroyl phosphate + ADP C10H12N5O10P2 <=> 3-Phospho-D-glycerate + ATP C10H12N5O13P3 in the cytosol. Phosphoglycerate kinase (EC 2.7.2.3), no gene assigned.
- 3-Phospho-D-glycerate <=> D-Glycerate 2-phosphate in the cytosol. Phosphoglycerate mutase (EC 5.4.2.1, 5.4.2.11, 5.4.2.12), no gene assigned.
- D-Glycerate 2-phosphate <=> H2O + Phosphoenolpyruvate in the cytosol. Enolase (EC 4.2.1.11), no gene assigned.
- ADP C10H12N5O10P2 + H+ + Phosphoenolpyruvate => ATP C10H12N5O13P3 + Pyruvate in the cytosol. Pyruvate kinase (EC 2.7.1.40), no gene assigned.
- CoA + NAD+ + Pyruvate => Acetyl-CoA + CO2 + NADH in the cytosol. Pyruvate dehydrogenase (EC 1.2.1, 1.2.1.51, 1.2.4.1), no gene assigned.
- ATP C10H12N5O13P3 + H2O + Pyruvate => AMP C10H12N5O7P + 2 H+ + Phosphoenolpyruvate + Phosphate in the cytosol. Phosphoenolpyruvate synthase (EC 2.7.9.2), no gene assigned.
- ADPglucose C16H23N5O15P2 => ADP C10H12N5O10P2 + Glycogen C6H10O5 + H+ in the cytosol. Glycogen synthase (ADPGlc) (EC 2.4.1.21), no gene assigned.
- Glycogen C6H10O5 + Phosphate => D-Glucose 1-phosphate in the cytosol. Glycogen phosphorylase, no gene assigned.
- D-Glucose 1-phosphate + ATP C10H12N5O13P3 + H+ => ADPglucose C16H23N5O15P2 + Diphosphate in the cytosol. Glucose-1-phosphate adenylyltransferase (EC 2.7.7.27), no gene assigned.
- D-Glucose 1-phosphate + H2O => glc-D + Phosphate in the cytosol. Glucose-1-phosphatase (EC 3.1.3.10), no gene assigned.
- ATP C10H12N5O13P3 + glc-D => ADP C10H12N5O10P2 + D-Glucose 6-phosphate + H+ in the cytosol. Hexokinase (D-glucose:ATP) (EC 2.7.1.1, 2.7.1.2), no gene assigned.
- D-Glucose 6-phosphate <=> D-Fructose 6-phosphate in the cytosol. Glucose-6-phosphate isomerase (EC 5.3.1.9), no gene assigned.
- D-Fructose 6-phosphate + ATP C10H12N5O13P3 => ADP C10H12N5O10P2 + D-Fructose 1,6-bisphosphate + H+ in the cytosol. Phosphofructokinase (EC 2.7.1.11), no gene assigned.
- D-Fructose 1,6-bisphosphate <=> Dihydroxyacetone phosphate + Glyceraldehyde 3-phosphate in the cytosol. Fructose-bisphosphate aldolase (EC 4.1.2.13), no gene assigned.
- Dihydroxyacetone phosphate <=> Glyceraldehyde 3-phosphate in the cytosol. Triose-phosphate isomerase (EC 5.3.1.1), no gene assigned.
- D-Fructose 6-phosphate <=> Dihydroxyacetone + Glyceraldehyde 3-phosphate in the cytosol. Fructose 6-phosphate aldolase (EC 4.1.2), no gene assigned.
- D-Fructose 1,6-bisphosphate + H2O => D-Fructose 6-phosphate + Phosphate in the cytosol. Fructose-bisphosphatase (EC 3.1.3.11), no gene assigned.

Subsystem: Glycolysis / Gluconeogenesis